Peptidoglycan biosynthesis in Corynebacterium diphtheriae (strain 31A)
Subsystem of Path2Models BMID000000141364, a genome-scale metabolic model of Corynebacterium diphtheriae (strain 31A). It holds 15 reactions and 21 genes.
The model assigns no subsystems; reactions are grouped by the KEGG pathway of their KEGG reaction, so a group may be only a fragment of its pathway. Arrows are two-way because the pipeline did not curate directions.

1. UDP-N-acetylmuramoyl-L-alanyl-D-glutamyl-meso-2,6-diaminoheptanedioate:D-alanyl-D-alanine ligase(ADP-forming) (MNXR5251_i), EC 6.3.2.10, 6.3.2.15
   H(+) + UDP-N-acetylmuramoyl-L-alanyl-D-glutamyl-6-carboxy-L-lysyl-D-alanyl-D-alanine + ADP + phosphate ⇌ UDP-N-acetylmuramoyl-L-alanyl-D-gamma-glutamyl-meso-2,6-diaminoheptanedioate(4-) + ATP + D-alanyl-D-alanine  (intracellular)
   Genes: CD31A_1617 or MetaCyc_GH9X_1649_MONOMER

2. D-alanine:D-alanine ligase (ADP-forming) (MNXR614_i), EC 6.3.2.4
   H(+) + D-alanyl-D-alanine + ADP + phosphate ⇌ 2 D-alanine zwitterion + ATP  (intracellular)
   Genes: CD31A_1143 or MetaCyc_GH9X_1168_MONOMER

3. UDP-N-acetylmuramoyl-L-alanyl-D-glutamyl-L-lysine:alanyl-D-alanine ligase (ADP-forming) (MNXR56012_i), EC 6.3.2.10
   H(+) + ADP + UDP-N-acetyl-alpha-D-muramoyl-L-alanyl-gamma-D-glutamyl-L-lysyl-D-alanyl-D-alanine + phosphate ⇌ ATP + D-alanyl-D-alanine + UDP-N-acetylmuramoyl-L-alanyl-D-gamma-glutamyl-L-lysine(3-)  (intracellular)
   Genes: CD31A_1617

4. UDP-N-acetylmuramoyl-L-alanyl-D-glutamate:L-lysine gamma-ligase (ADP-forming) (MNXR55972_i), EC 6.3.2.7
   H(+) + ADP + UDP-N-acetylmuramoyl-L-alanyl-D-gamma-glutamyl-L-lysine(3-) + phosphate ⇌ ATP + L-lysinium(1+) + UDP-N-acetylmuramoyl-L-alanyl-D-glutamate(4-)  (intracellular)
   Genes: MetaCyc_GH9X_1650_MONOMER

5. UDP-N-acetylmuramoyl-L-alanyl-D-glutamate:(L)-meso-2,6-diaminoheptanedioate gamma-ligase (ADP-forming) (MNXR5186_i), EC 6.3.2.13
   H(+) + UDP-N-acetylmuramoyl-L-alanyl-D-gamma-glutamyl-meso-2,6-diaminoheptanedioate(4-) + ADP + phosphate ⇌ ATP + meso-2,6-diaminopimelic acid dizwitterion + UDP-N-acetylmuramoyl-L-alanyl-D-glutamate(4-)  (intracellular)
   Genes: CD31A_1618 or MetaCyc_GH9X_1650_MONOMER

6. UDP-N-acetylmuramoyl-L-alanine:D-glutamate ligase(ADP-forming) (MNXR5205_i), EC 6.3.2.9
   H(+) + ADP + phosphate + UDP-N-acetylmuramoyl-L-alanyl-D-glutamate(4-) ⇌ UDP-N-acetylmuramoyl-L-alaninate(3-) + ATP + D-glutamate  (intracellular)
   Genes: CD31A_1615 or MetaCyc_GH9X_1647_MONOMER

7. UDP-N-acetylmuramate:L-alanine ligase (ADP-forming) (MNXR55986_i), EC 6.3.2.8
   H(+) + UDP-N-acetylmuramoyl-L-alaninate(3-) + ADP + phosphate ⇌ ATP + L-alanine zwitterion + UDP-N-acetyl-alpha-D-muramate  (intracellular)
   Genes: CD31A_1612 or MetaCyc_GH9X_1644_MONOMER

8. UDP-N-acetylmuramate:NADP+ oxidoreductase (MNXR56251_i), EC 1.1.1.158
   H(+) + NADH(2-) + UDP-N-acetyl-3-O-(1-carboxylatovinyl)-alpha-D-glucosamine ⇌ UDP-N-acetyl-alpha-D-muramate + NAD(+)  (intracellular)
   Genes: CD31A_0386

9. UDP-N-acetylmuramate:NADP+ oxidoreductase (MNXR55988_i), EC 1.1.1.158
   H(+) + UDP-N-acetyl-3-O-(1-carboxylatovinyl)-alpha-D-glucosamine + NADPH ⇌ NADP(+) + UDP-N-acetyl-alpha-D-muramate  (intracellular)
   Genes: CD31A_0386 or MetaCyc_GH9X_400_MONOMER

10. undecaprenyl-diphosphate phosphohydrolase (MNXR56541_i), EC 3.6.1.27
   H2O + Undecaprenyl diphosphate ⇌ H(+) + ditrans,octacis-undecaprenyl phosphate + phosphate  (intracellular)
   Genes: CD31A_1273 or MetaCyc_GH9X_1303_MONOMER

11. UDPMurAc(oyl-L-Ala-D-gamma-Glu-L-Lys-D-Ala-D-Ala):undecaprenyl-phosphate phospho-N-acetylmuramoyl-pentapeptide-transferase (MNXR59903_i), EC 2.7.8.13
   undecaprenyldiphosphonato-N-acetylmuramoyl-L-alanyl-D-gamma-glutamyl-L-lysyl-D-alanyl-D-alanine + UMP(2-) ⇌ UDP-N-acetyl-alpha-D-muramoyl-L-alanyl-gamma-D-glutamyl-L-lysyl-D-alanyl-D-alanine + ditrans,octacis-undecaprenyl phosphate  (intracellular)
   Genes: CD31A_1616

12. UDP-N-acetylmuramoyl-L-alanyl-gamma-D-glutamyl-meso-2,6-diaminopimeloyl-D-alanyl-D-alanine:undecaprenyl-phosphate phospho-N-acetylmuramoyl-pentapeptide-transferase (MNXR36199_i), EC 2.7.8.13
   UDP-N-acetylmuramoyl-L-alanyl-D-glutamyl-6-carboxy-L-lysyl-D-alanyl-D-alanine + ditrans,octacis-undecaprenyl phosphate ⇌ N-acetylmuramoyl-L-alanyl-D-glutamyl-meso-2,6-diaminopimelyl-D-alanyl-D-alanine-diphosphoundecaprenol + UMP(2-)  (intracellular)
   Genes: CD31A_1616 or MetaCyc_GH9X_1073_MONOMER or MetaCyc_GH9X_1648_MONOMER

13. UDP-N-acetyl-D-glucosamine:undecaprenyl-diphospho-N-acetylmuramoyl-L-alanyl-gamma-D-glutamyl-meso-2,6-diaminopimeloyl-D-alanyl-D-alanine 4-beta-N-acetylglucosaminlytransferase (MNXR55985_i), EC 2.4.1.227
   H(+) + N-acetylmuramoyl-L-alanyl-D-glutamyl-meso-2,6-diaminopimelyl-D-alanyl-D-alanine-diphosphoundecaprenyl-N-acetylglucosamine + UDP ⇌ N-acetylmuramoyl-L-alanyl-D-glutamyl-meso-2,6-diaminopimelyl-D-alanyl-D-alanine-diphosphoundecaprenol + UDP-N-acetyl-alpha-D-glucosamine(2-)  (intracellular)
   Genes: CD31A_1613 or MetaCyc_GH9X_1645_MONOMER

14. Phosphoenolpyruvate:UDP-N-acetyl-D-glucosamine 1-carboxyvinyl-transferase (MNXR55980_i), EC 2.5.1.7
   UDP-N-acetyl-alpha-D-glucosamine(2-) + phosphoenolpyruvate ⇌ UDP-N-acetyl-3-O-(1-carboxylatovinyl)-alpha-D-glucosamine + phosphate  (intracellular)
   Genes: CD31A_1887 or MetaCyc_GH9X_1931_MONOMER

15. UDP-N-acetyl-D-glucosamine:N-acetyl-alpha-D-muramyl(oyl-L-Ala-gamma-D-Glu-L-Lys-D-Ala-D-Ala)-diphosphoundecaprenol 4-beta-N-acetylglucosaminlytransferase (MNXR55984_i), EC 2.4.1.227
   H(+) + undecaprenyldiphosphonato-N-acetyl-(N-acetylglucosaminyl)muramoyl-L-alanyl-gamma-D-glutamyl-L-lysyl-D-alanyl-D-alanine + UDP ⇌ undecaprenyldiphosphonato-N-acetylmuramoyl-L-alanyl-D-gamma-glutamyl-L-lysyl-D-alanyl-D-alanine + UDP-N-acetyl-alpha-D-glucosamine(2-)  (intracellular)
   Genes: CD31A_1613 or MetaCyc_GH9X_1645_MONOMER

Genes: CD31A_1617, MetaCyc_GH9X_1649_MONOMER, CD31A_1618, MetaCyc_GH9X_1650_MONOMER, CD31A_1612, MetaCyc_GH9X_1644_MONOMER, CD31A_1615, MetaCyc_GH9X_1647_MONOMER, CD31A_1143, MetaCyc_GH9X_1168_MONOMER, CD31A_1887, MetaCyc_GH9X_1931_MONOMER, CD31A_0386, MetaCyc_GH9X_400_MONOMER, CD31A_1273, MetaCyc_GH9X_1303_MONOMER, CD31A_1613, MetaCyc_GH9X_1645_MONOMER, CD31A_1616, MetaCyc_GH9X_1073_MONOMER, MetaCyc_GH9X_1648_MONOMER